One subsystem of The Consensus Genome-Scale Metabolic Model of Yeast (hongzhonglu/digital_cell_course), a genome-scale metabolic model of Saccharomyces cerevisiae S288C: 325 reactions and 21 genes (part 1 of 3).

1. choline kinase, EC 2.7.1.32
   ATP + choline => ADP + choline phosphate + H+  (cytoplasm)
   Genes: CKI1
   Evidence: PMID 10329685

2. choline phosphate cytididyltransferase, EC 2.7.7.15
   choline phosphate + CTP + H+ => CDP-choline + diphosphate  (cytoplasm)
   Genes: PCT1

3. ethanolamine kinase, EC 2.7.1.32, 2.7.1.82
   ATP + ethanolamine => ADP + H+ + O-phosphoethanolamine  (cytoplasm)
   Genes: EKI1 or CKI1
   Evidence: PMID 9506987

4. glycerol-3-phosphate dehydrogenase (fad), EC 1.1.5.3
   FAD + glycerol 3-phosphate + H+ => dihydroxyacetone phosphate + FADH2  (mitochondrion)
   Genes: GUT2
   Note: model.S(606,384) curated (PR #222)

5. glycerol-3-phosphate dehydrogenase (NAD), EC 1.1.1.8
   dihydroxyacetone phosphate + H+ + NADH => glycerol 3-phosphate + NAD  (cytoplasm)
   Genes: GPD1 or GPD2
   Evidence: PMID 8196651

6. acyl dhap reductase (16:0), ER membrane, EC 1.1.1.101
   H+ + NADPH + acylglycerone phosphate (16:0) => NADP(+) + 1-acyl-sn-glycerol 3-phosphate (16:0)  (endoplasmic reticulum membrane)
   Genes: AYR1
   Evidence: PMID 22345606

7. acyl dhap reductase (16:1), ER membrane, EC 1.1.1.101
   H+ + NADPH + acylglycerone phosphate (16:1) => NADP(+) + 1-acyl-sn-glycerol 3-phosphate (16:1)  (endoplasmic reticulum membrane)
   Genes: AYR1
   Evidence: PMID 22345606

8. acyl dhap reductase (18:0), ER membrane, EC 1.1.1.101
   H+ + NADPH + acylglycerone phosphate (18:0) => NADP(+) + 1-acyl-sn-glycerol 3-phosphate (18:0)  (endoplasmic reticulum membrane)
   Genes: AYR1
   Evidence: PMID 22345606

9. acyl dhap reductase (18:1), ER membrane, EC 1.1.1.101
   H+ + NADPH + acylglycerone phosphate (18:1) => NADP(+) + 1-acyl-sn-glycerol 3-phosphate (18:1)  (endoplasmic reticulum membrane)
   Genes: AYR1
   Evidence: PMID 22345606

10. acyl dhap reductase (16:0), lipid particle, EC 1.1.1.101
   H+ + acylglycerone phosphate (16:0) + NADPH => 1-acyl-sn-glycerol 3-phosphate (16:0) + NADP(+)  (lipid particle)
   Genes: AYR1
   Evidence: PMID 22345606

11. acyl dhap reductase (16:1), lipid particle, EC 1.1.1.101
   H+ + acylglycerone phosphate (16:1) + NADPH => 1-acyl-sn-glycerol 3-phosphate (16:1) + NADP(+)  (lipid particle)
   Genes: AYR1
   Evidence: PMID 22345606

12. acyl dhap reductase (18:0), lipid particle, EC 1.1.1.101
   H+ + acylglycerone phosphate (18:0) + NADPH => 1-acyl-sn-glycerol 3-phosphate (18:0) + NADP(+)  (lipid particle)
   Genes: AYR1
   Evidence: PMID 22345606

13. acyl dhap reductase (18:1), lipid particle, EC 1.1.1.101
   H+ + acylglycerone phosphate (18:1) + NADPH => 1-acyl-sn-glycerol 3-phosphate (18:1) + NADP(+)  (lipid particle)
   Genes: AYR1
   Evidence: PMID 22345606

14. CDP-diacylglycerol synthase (1-16:0, 2-16:1), mitochondrial membrane, EC 2.7.7.41
   phosphatidate (1-16:0, 2-16:1) + CTP + H+ <=> diphosphate + CDP-diacylglycerol (1-16:0, 2-16:1)  (mitochondrial membrane)
   Genes: CDS1
   Evidence: PMID 22345606

15. CDP-diacylglycerol synthase (1-16:1, 2-16:1), mitochondrial membrane, EC 2.7.7.41
   CTP + H+ + phosphatidate (1-16:1, 2-16:1) <=> diphosphate + CDP-diacylglycerol (1-16:1, 2-16:1)  (mitochondrial membrane)
   Genes: CDS1
   Evidence: PMID 22345606

16. CDP-diacylglycerol synthase (1-18:0, 2-16:1), mitochondrial membrane, EC 2.7.7.41
   CTP + H+ + phosphatidate (1-18:0, 2-16:1) <=> diphosphate + CDP-diacylglycerol (1-18:0, 2-16:1)  (mitochondrial membrane)
   Genes: CDS1
   Evidence: PMID 22345606

17. CDP-diacylglycerol synthase (1-18:1, 2-16:1), mitochondrial membrane, EC 2.7.7.41
   CTP + H+ + phosphatidate (1-18:1, 2-16:1) <=> diphosphate + CDP-diacylglycerol (1-18:1, 2-16:1)  (mitochondrial membrane)
   Genes: CDS1
   Evidence: PMID 22345606

18. CDP-diacylglycerol synthase (1-16:0, 2-18:1), mitochondrial membrane, EC 2.7.7.41
   CTP + H+ + phosphatidate (1-16:0, 2-18:1) <=> diphosphate + CDP-diacylglycerol (1-16:0, 2-18:1)  (mitochondrial membrane)
   Genes: CDS1
   Evidence: PMID 22345606

19. CDP-diacylglycerol synthase (1-16:1, 2-18:1), mitochondrial membrane, EC 2.7.7.41
   CTP + H+ + phosphatidate (1-16:1, 2-18:1) <=> diphosphate + CDP-diacylglycerol (1-16:1, 2-18:1)  (mitochondrial membrane)
   Genes: CDS1
   Evidence: PMID 22345606

20. PS decarboxylase (1-16:0, 2-16:1), mitochondrial membrane, EC 4.1.1.65
   phosphatidyl-L-serine (1-16:0, 2-16:1) => carbon dioxide + phosphatidylethanolamine (1-16:0, 2-16:1)  (mitochondrial membrane)
   Genes: PSD1
   Evidence: PMID 22345606
   Note: model.S(1588,1156) curated (PR #222)

21. PS decarboxylase (1-16:1, 2-16:1), mitochondrial membrane, EC 4.1.1.65
   phosphatidyl-L-serine (1-16:1, 2-16:1) => carbon dioxide + phosphatidylethanolamine (1-16:1, 2-16:1)  (mitochondrial membrane)
   Genes: PSD1
   Evidence: PMID 22345606
   Note: model.S(1588,1157) curated (PR #222)

22. PS decarboxylase (1-18:0, 2-16:1), mitochondrial membrane, EC 4.1.1.65
   phosphatidyl-L-serine (1-18:0, 2-16:1) => carbon dioxide + phosphatidylethanolamine (1-18:0, 2-16:1)  (mitochondrial membrane)
   Genes: PSD1
   Evidence: PMID 22345606
   Note: model.S(1588,1158) curated (PR #222)

23. PS decarboxylase (1-18:1, 2-16:1), mitochondrial membrane, EC 4.1.1.65
   phosphatidyl-L-serine (1-18:1, 2-16:1) => carbon dioxide + phosphatidylethanolamine (1-18:1, 2-16:1)  (mitochondrial membrane)
   Genes: PSD1
   Evidence: PMID 22345606
   Note: model.S(1588,1159) curated (PR #222)

24. PS decarboxylase (1-16:0, 2-18:1), mitochondrial membrane, EC 4.1.1.65
   phosphatidyl-L-serine (1-16:0, 2-18:1) => carbon dioxide + phosphatidylethanolamine (1-16:0, 2-18:1)  (mitochondrial membrane)
   Genes: PSD1
   Evidence: PMID 22345606
   Note: model.S(1588,1160) curated (PR #222)

25. PS decarboxylase (1-16:1, 2-18:1), mitochondrial membrane, EC 4.1.1.65
   phosphatidyl-L-serine (1-16:1, 2-18:1) => carbon dioxide + phosphatidylethanolamine (1-16:1, 2-18:1)  (mitochondrial membrane)
   Genes: PSD1
   Evidence: PMID 22345606
   Note: model.S(1588,1161) curated (PR #222)

26. PS decarboxylase (1-18:0, 2-18:1), mitochondrial membrane, EC 4.1.1.65
   phosphatidyl-L-serine (1-18:0, 2-18:1) => carbon dioxide + phosphatidylethanolamine (1-18:0, 2-18:1)  (mitochondrial membrane)
   Genes: PSD1
   Evidence: PMID 22345606
   Note: model.S(1588,1162) curated (PR #222)

27. PS decarboxylase (1-18:1, 2-18:1), mitochondrial membrane, EC 4.1.1.65
   phosphatidyl-L-serine (1-18:1, 2-18:1) => carbon dioxide + phosphatidylethanolamine (1-18:1, 2-18:1)  (mitochondrial membrane)
   Genes: PSD1
   Evidence: PMID 22345606
   Note: model.S(1588,1163) curated (PR #222)

28. DAG kinase (1-16:0, 2-16:1), ER membrane, EC 2.7.1.174
   H+ + diglyceride (1-16:0, 2-16:1) + CTP => phosphatidate (1-16:0, 2-16:1) + CDP  (endoplasmic reticulum membrane)
   Genes: DGK1
   Evidence: PMID 22345606
   Note: model.S(1281,1204) curated (PR #222)

29. CDP-diacylglycerol synthase (1-16:0, 2-16:1), ER membrane, EC 2.7.7.41
   H+ + phosphatidate (1-16:0, 2-16:1) + CTP <=> diphosphate + CDP-diacylglycerol (1-16:0, 2-16:1)  (endoplasmic reticulum membrane)
   Genes: CDS1
   Evidence: PMID 22345606

30. PS synthase (1-16:0, 2-16:1), ER membrane, EC 2.7.8.8
   CDP-diacylglycerol (1-16:0, 2-16:1) + L-serine => 2 H+ + CMP + phosphatidyl-L-serine (1-16:0, 2-16:1)  (endoplasmic reticulum membrane)
   Genes: CHO1
   Evidence: PMID 22345606
   Note: model.S(1281,1138) curated (PR #222)

31. DAG kinase (1-16:1, 2-16:1), ER membrane, EC 2.7.1.174
   H+ + diglyceride (1-16:1, 2-16:1) + CTP => phosphatidate (1-16:1, 2-16:1) + CDP  (endoplasmic reticulum membrane)
   Genes: DGK1
   Evidence: PMID 22345606
   Note: model.S(1281,1205) curated (PR #222)

32. CDP-diacylglycerol synthase (1-16:1, 2-16:1), ER membrane, EC 2.7.7.41
   H+ + phosphatidate (1-16:1, 2-16:1) + CTP <=> diphosphate + CDP-diacylglycerol (1-16:1, 2-16:1)  (endoplasmic reticulum membrane)
   Genes: CDS1
   Evidence: PMID 22345606

33. PS synthase (1-16:1, 2-16:1), ER membrane, EC 2.7.8.8
   CDP-diacylglycerol (1-16:1, 2-16:1) + L-serine => 2 H+ + CMP + phosphatidyl-L-serine (1-16:1, 2-16:1)  (endoplasmic reticulum membrane)
   Genes: CHO1
   Evidence: PMID 22345606
   Note: model.S(1281,1139) curated (PR #222)

34. DAG kinase (1-18:0, 2-16:1), ER membrane, EC 2.7.1.174
   H+ + diglyceride (1-18:0, 2-16:1) + CTP => phosphatidate (1-18:0, 2-16:1) + CDP  (endoplasmic reticulum membrane)
   Genes: DGK1
   Evidence: PMID 22345606
   Note: model.S(1281,1206) curated (PR #222)

35. CDP-diacylglycerol synthase (1-18:0, 2-16:1), ER membrane, EC 2.7.7.41
   H+ + phosphatidate (1-18:0, 2-16:1) + CTP <=> diphosphate + CDP-diacylglycerol (1-18:0, 2-16:1)  (endoplasmic reticulum membrane)
   Genes: CDS1
   Evidence: PMID 22345606

36. PS synthase (1-18:0, 2-16:1), ER membrane, EC 2.7.8.8
   CDP-diacylglycerol (1-18:0, 2-16:1) + L-serine => 2 H+ + CMP + phosphatidyl-L-serine (1-18:0, 2-16:1)  (endoplasmic reticulum membrane)
   Genes: CHO1
   Evidence: PMID 22345606
   Note: model.S(1281,1140) curated (PR #222)

37. DAG kinase (1-18:1, 2-16:1), ER membrane, EC 2.7.1.174
   H+ + diglyceride (1-18:1, 2-16:1) + CTP => phosphatidate (1-18:1, 2-16:1) + CDP  (endoplasmic reticulum membrane)
   Genes: DGK1
   Evidence: PMID 22345606
   Note: model.S(1281,1207) curated (PR #222)

38. CDP-diacylglycerol synthase (1-18:1, 2-16:1), ER membrane, EC 2.7.7.41
   H+ + phosphatidate (1-18:1, 2-16:1) + CTP <=> diphosphate + CDP-diacylglycerol (1-18:1, 2-16:1)  (endoplasmic reticulum membrane)
   Genes: CDS1
   Evidence: PMID 22345606

39. PS synthase (1-18:1, 2-16:1), ER membrane, EC 2.7.8.8
   CDP-diacylglycerol (1-18:1, 2-16:1) + L-serine => 2 H+ + CMP + phosphatidyl-L-serine (1-18:1, 2-16:1)  (endoplasmic reticulum membrane)
   Genes: CHO1
   Evidence: PMID 22345606
   Note: model.S(1281,1141) curated (PR #222)

40. DAG kinase (1-16:0, 2-18:1), ER membrane, EC 2.7.1.174
   H+ + diglyceride (1-16:0, 2-18:1) + CTP => phosphatidate (1-16:0, 2-18:1) + CDP  (endoplasmic reticulum membrane)
   Genes: DGK1
   Evidence: PMID 22345606
   Note: model.S(1281,1208) curated (PR #222)

41. CDP-diacylglycerol synthase (1-16:0, 2-18:1), ER membrane, EC 2.7.7.41
   H+ + phosphatidate (1-16:0, 2-18:1) + CTP <=> diphosphate + CDP-diacylglycerol (1-16:0, 2-18:1)  (endoplasmic reticulum membrane)
   Genes: CDS1
   Evidence: PMID 22345606

42. PS synthase (1-16:0, 2-18:1), ER membrane, EC 2.7.8.8
   CDP-diacylglycerol (1-16:0, 2-18:1) + L-serine => 2 H+ + CMP + phosphatidyl-L-serine (1-16:0, 2-18:1)  (endoplasmic reticulum membrane)
   Genes: CHO1
   Evidence: PMID 22345606
   Note: model.S(1281,1142) curated (PR #222)

43. DAG kinase (1-16:1, 2-18:1), ER membrane, EC 2.7.1.174
   H+ + diglyceride (1-16:1, 2-18:1) + CTP => phosphatidate (1-16:1, 2-18:1) + CDP  (endoplasmic reticulum membrane)
   Genes: DGK1
   Evidence: PMID 22345606
   Note: model.S(1281,1209) curated (PR #222)

44. CDP-diacylglycerol synthase (1-16:1, 2-18:1), ER membrane, EC 2.7.7.41
   H+ + phosphatidate (1-16:1, 2-18:1) + CTP <=> diphosphate + CDP-diacylglycerol (1-16:1, 2-18:1)  (endoplasmic reticulum membrane)
   Genes: CDS1
   Evidence: PMID 22345606

45. PS synthase (1-16:1, 2-18:1), ER membrane, EC 2.7.8.8
   CDP-diacylglycerol (1-16:1, 2-18:1) + L-serine => 2 H+ + CMP + phosphatidyl-L-serine (1-16:1, 2-18:1)  (endoplasmic reticulum membrane)
   Genes: CHO1
   Evidence: PMID 22345606
   Note: model.S(1281,1143) curated (PR #222)

46. DAG kinase (1-18:0, 2-18:1), ER membrane, EC 2.7.1.174
   H+ + diglyceride (1-18:0, 2-18:1) + CTP => phosphatidate (1-18:0, 2-18:1) + CDP  (endoplasmic reticulum membrane)
   Genes: DGK1
   Evidence: PMID 22345606
   Note: model.S(1281,1210) curated (PR #222)

47. CDP-diacylglycerol synthase (1-18:0, 2-18:1), ER membrane, EC 2.7.7.41
   H+ + phosphatidate (1-18:0, 2-18:1) + CTP <=> diphosphate + CDP-diacylglycerol (1-18:0, 2-18:1)  (endoplasmic reticulum membrane)
   Genes: CDS1
   Evidence: PMID 22345606

48. PS synthase (1-18:0, 2-18:1), ER membrane, EC 2.7.8.8
   CDP-diacylglycerol (1-18:0, 2-18:1) + L-serine => 2 H+ + CMP + phosphatidyl-L-serine (1-18:0, 2-18:1)  (endoplasmic reticulum membrane)
   Genes: CHO1
   Evidence: PMID 22345606
   Note: model.S(1281,1144) curated (PR #222)

49. DAG kinase (1-18:1, 2-18:1), ER membrane, EC 2.7.1.174
   H+ + diglyceride (1-18:1, 2-18:1) + CTP => phosphatidate (1-18:1, 2-18:1) + CDP  (endoplasmic reticulum membrane)
   Genes: DGK1
   Evidence: PMID 22345606
   Note: model.S(1281,1211) curated (PR #222)

50. CDP-diacylglycerol synthase (1-18:1, 2-18:1), ER membrane, EC 2.7.7.41
   H+ + phosphatidate (1-18:1, 2-18:1) + CTP <=> diphosphate + CDP-diacylglycerol (1-18:1, 2-18:1)  (endoplasmic reticulum membrane)
   Genes: CDS1
   Evidence: PMID 22345606

51. PS synthase (1-18:1, 2-18:1), ER membrane, EC 2.7.8.8
   CDP-diacylglycerol (1-18:1, 2-18:1) + L-serine => 2 H+ + CMP + phosphatidyl-L-serine (1-18:1, 2-18:1)  (endoplasmic reticulum membrane)
   Genes: CHO1
   Evidence: PMID 22345606
   Note: model.S(1281,1145) curated (PR #222)

52. ethanolaminephosphotransferase (1-16:0, 2-16:1), ER membrane, EC 2.7.8.1, 2.7.8.2
   diglyceride (1-16:0, 2-16:1) + CDP-ethanolamine => H+ + CMP + phosphatidylethanolamine (1-16:0, 2-16:1)  (endoplasmic reticulum membrane)
   Genes: EPT1
   Evidence: PMID 22345606

53. PE methyltransferase (1-16:0, 2-16:1), ER membrane, EC 2.1.1.17, 2.1.1.71
   phosphatidylethanolamine (1-16:0, 2-16:1) + S-adenosyl-L-methionine => H+ + S-adenosyl-L-homocysteine + phosphatidyl-N-methylethanolamine (1-16:0, 2-16:1)  (endoplasmic reticulum membrane)
   Genes: CHO2 or OPI3
   Evidence: PMID 22345606

54. phosphatidyl-N-methylethanolamine methyltransferase (1-16:0, 2-16:1), ER membrane, EC 2.1.1.17, 2.1.1.71
   S-adenosyl-L-methionine + phosphatidyl-N-methylethanolamine (1-16:0, 2-16:1) => H+ + S-adenosyl-L-homocysteine + phosphatidyl-N,N-dimethylethanolamine (1-16:0, 2-16:1)  (endoplasmic reticulum membrane)
   Genes: OPI3
   Evidence: PMID 22345606

55. phosphatidyl-N,N-dimethylethanolamine methyltransferase (1-16:0, 2-16:1), ER membrane, EC 2.1.1.17, 2.1.1.71
   S-adenosyl-L-methionine + phosphatidyl-N,N-dimethylethanolamine (1-16:0, 2-16:1) => H+ + S-adenosyl-L-homocysteine + phosphatidylcholine (1-16:0, 2-16:1)  (endoplasmic reticulum membrane)
   Genes: OPI3
   Evidence: PMID 22345606

56. ethanolaminephosphotransferase (1-16:1, 2-16:1), ER membrane, EC 2.7.8.1, 2.7.8.2
   diglyceride (1-16:1, 2-16:1) + CDP-ethanolamine => H+ + CMP + phosphatidylethanolamine (1-16:1, 2-16:1)  (endoplasmic reticulum membrane)
   Genes: EPT1
   Evidence: PMID 22345606

57. PE methyltransferase (1-16:1, 2-16:1), ER membrane, EC 2.1.1.17, 2.1.1.71
   S-adenosyl-L-methionine + phosphatidylethanolamine (1-16:1, 2-16:1) => H+ + S-adenosyl-L-homocysteine + phosphatidyl-N-methylethanolamine (1-16:1, 2-16:1)  (endoplasmic reticulum membrane)
   Genes: CHO2 or OPI3
   Evidence: PMID 22345606

58. phosphatidyl-N-methylethanolamine methyltransferase (1-16:1, 2-16:1), ER membrane, EC 2.1.1.17, 2.1.1.71
   S-adenosyl-L-methionine + phosphatidyl-N-methylethanolamine (1-16:1, 2-16:1) => H+ + S-adenosyl-L-homocysteine + phosphatidyl-N,N-dimethylethanolamine (1-16:1, 2-16:1)  (endoplasmic reticulum membrane)
   Genes: OPI3
   Evidence: PMID 22345606

59. phosphatidyl-N,N-dimethylethanolamine methyltransferase (1-16:1, 2-16:1), ER membrane, EC 2.1.1.17, 2.1.1.71
   S-adenosyl-L-methionine + phosphatidyl-N,N-dimethylethanolamine (1-16:1, 2-16:1) => H+ + S-adenosyl-L-homocysteine + phosphatidylcholine (1-16:1, 2-16:1)  (endoplasmic reticulum membrane)
   Genes: OPI3
   Evidence: PMID 22345606

60. ethanolaminephosphotransferase (1-18:0, 2-16:1), ER membrane, EC 2.7.8.1, 2.7.8.2
   diglyceride (1-18:0, 2-16:1) + CDP-ethanolamine => H+ + CMP + phosphatidylethanolamine (1-18:0, 2-16:1)  (endoplasmic reticulum membrane)
   Genes: EPT1
   Evidence: PMID 22345606

61. PE methyltransferase (1-18:0, 2-16:1), ER membrane, EC 2.1.1.17, 2.1.1.71
   S-adenosyl-L-methionine + phosphatidylethanolamine (1-18:0, 2-16:1) => H+ + S-adenosyl-L-homocysteine + phosphatidyl-N-methylethanolamine (1-18:0, 2-16:1)  (endoplasmic reticulum membrane)
   Genes: CHO2 or OPI3
   Evidence: PMID 22345606

62. phosphatidyl-N-methylethanolamine methyltransferase (1-18:0, 2-16:1), ER membrane, EC 2.1.1.17, 2.1.1.71
   S-adenosyl-L-methionine + phosphatidyl-N-methylethanolamine (1-18:0, 2-16:1) => H+ + S-adenosyl-L-homocysteine + phosphatidyl-N,N-dimethylethanolamine (1-18:0, 2-16:1)  (endoplasmic reticulum membrane)
   Genes: OPI3
   Evidence: PMID 22345606

63. phosphatidyl-N,N-dimethylethanolamine methyltransferase (1-18:0, 2-16:1), ER membrane, EC 2.1.1.17, 2.1.1.71
   S-adenosyl-L-methionine + phosphatidyl-N,N-dimethylethanolamine (1-18:0, 2-16:1) => H+ + S-adenosyl-L-homocysteine + phosphatidylcholine (1-18:0, 2-16:1)  (endoplasmic reticulum membrane)
   Genes: OPI3
   Evidence: PMID 22345606

64. ethanolaminephosphotransferase (1-18:1, 2-16:1), ER membrane, EC 2.7.8.1, 2.7.8.2
   diglyceride (1-18:1, 2-16:1) + CDP-ethanolamine => H+ + CMP + phosphatidylethanolamine (1-18:1, 2-16:1)  (endoplasmic reticulum membrane)
   Genes: EPT1
   Evidence: PMID 22345606

65. PE methyltransferase (1-18:1, 2-16:1), ER membrane, EC 2.1.1.17, 2.1.1.71
   S-adenosyl-L-methionine + phosphatidylethanolamine (1-18:1, 2-16:1) => H+ + S-adenosyl-L-homocysteine + phosphatidyl-N-methylethanolamine (1-18:1, 2-16:1)  (endoplasmic reticulum membrane)
   Genes: CHO2 or OPI3
   Evidence: PMID 22345606

66. phosphatidyl-N-methylethanolamine methyltransferase (1-18:1, 2-16:1), ER membrane, EC 2.1.1.17, 2.1.1.71
   S-adenosyl-L-methionine + phosphatidyl-N-methylethanolamine (1-18:1, 2-16:1) => H+ + S-adenosyl-L-homocysteine + phosphatidyl-N,N-dimethylethanolamine (1-18:1, 2-16:1)  (endoplasmic reticulum membrane)
   Genes: OPI3
   Evidence: PMID 22345606

67. phosphatidyl-N,N-dimethylethanolamine methyltransferase (1-18:1, 2-16:1), ER membrane, EC 2.1.1.17, 2.1.1.71
   S-adenosyl-L-methionine + phosphatidyl-N,N-dimethylethanolamine (1-18:1, 2-16:1) => H+ + S-adenosyl-L-homocysteine + phosphatidylcholine (1-18:1, 2-16:1)  (endoplasmic reticulum membrane)
   Genes: OPI3
   Evidence: PMID 22345606

68. ethanolaminephosphotransferase (1-16:0, 2-18:1), ER membrane, EC 2.7.8.1, 2.7.8.2
   diglyceride (1-16:0, 2-18:1) + CDP-ethanolamine => H+ + CMP + phosphatidylethanolamine (1-16:0, 2-18:1)  (endoplasmic reticulum membrane)
   Genes: EPT1
   Evidence: PMID 22345606

69. PE methyltransferase (1-16:0, 2-18:1), ER membrane, EC 2.1.1.17, 2.1.1.71
   S-adenosyl-L-methionine + phosphatidylethanolamine (1-16:0, 2-18:1) => H+ + S-adenosyl-L-homocysteine + phosphatidyl-N-methylethanolamine (1-16:0, 2-18:1)  (endoplasmic reticulum membrane)
   Genes: CHO2 or OPI3
   Evidence: PMID 22345606

70. phosphatidyl-N-methylethanolamine methyltransferase (1-16:0, 2-18:1), ER membrane, EC 2.1.1.17, 2.1.1.71
   S-adenosyl-L-methionine + phosphatidyl-N-methylethanolamine (1-16:0, 2-18:1) => H+ + S-adenosyl-L-homocysteine + phosphatidyl-N,N-dimethylethanolamine (1-16:0, 2-18:1)  (endoplasmic reticulum membrane)
   Genes: OPI3
   Evidence: PMID 22345606

71. phosphatidyl-N,N-dimethylethanolamine methyltransferase (1-16:0, 2-18:1), ER membrane, EC 2.1.1.17, 2.1.1.71
   S-adenosyl-L-methionine + phosphatidyl-N,N-dimethylethanolamine (1-16:0, 2-18:1) => H+ + S-adenosyl-L-homocysteine + phosphatidylcholine (1-16:0, 2-18:1)  (endoplasmic reticulum membrane)
   Genes: OPI3
   Evidence: PMID 22345606

72. ethanolaminephosphotransferase (1-16:1, 2-18:1), ER membrane, EC 2.7.8.1, 2.7.8.2
   diglyceride (1-16:1, 2-18:1) + CDP-ethanolamine => H+ + CMP + phosphatidylethanolamine (1-16:1, 2-18:1)  (endoplasmic reticulum membrane)
   Genes: EPT1
   Evidence: PMID 22345606

73. PE methyltransferase (1-16:1, 2-18:1), ER membrane, EC 2.1.1.17, 2.1.1.71
   S-adenosyl-L-methionine + phosphatidylethanolamine (1-16:1, 2-18:1) => H+ + S-adenosyl-L-homocysteine + phosphatidyl-N-methylethanolamine (1-16:1, 2-18:1)  (endoplasmic reticulum membrane)
   Genes: CHO2 or OPI3
   Evidence: PMID 22345606

74. phosphatidyl-N-methylethanolamine methyltransferase (1-16:1, 2-18:1), ER membrane, EC 2.1.1.17, 2.1.1.71
   S-adenosyl-L-methionine + phosphatidyl-N-methylethanolamine (1-16:1, 2-18:1) => H+ + S-adenosyl-L-homocysteine + phosphatidyl-N,N-dimethylethanolamine (1-16:1, 2-18:1)  (endoplasmic reticulum membrane)
   Genes: OPI3
   Evidence: PMID 22345606

75. phosphatidyl-N,N-dimethylethanolamine methyltransferase (1-16:1, 2-18:1), ER membrane, EC 2.1.1.17, 2.1.1.71
   S-adenosyl-L-methionine + phosphatidyl-N,N-dimethylethanolamine (1-16:1, 2-18:1) => H+ + S-adenosyl-L-homocysteine + phosphatidylcholine (1-16:1, 2-18:1)  (endoplasmic reticulum membrane)
   Genes: OPI3
   Evidence: PMID 22345606

76. ethanolaminephosphotransferase (1-18:0, 2-18:1), ER membrane, EC 2.7.8.1, 2.7.8.2
   diglyceride (1-18:0, 2-18:1) + CDP-ethanolamine => H+ + CMP + phosphatidylethanolamine (1-18:0, 2-18:1)  (endoplasmic reticulum membrane)
   Genes: EPT1
   Evidence: PMID 22345606

77. PE methyltransferase (1-18:0, 2-18:1), ER membrane, EC 2.1.1.17, 2.1.1.71
   S-adenosyl-L-methionine + phosphatidylethanolamine (1-18:0, 2-18:1) => H+ + S-adenosyl-L-homocysteine + phosphatidyl-N-methylethanolamine (1-18:0, 2-18:1)  (endoplasmic reticulum membrane)
   Genes: CHO2 or OPI3
   Evidence: PMID 22345606

78. phosphatidyl-N-methylethanolamine methyltransferase (1-18:0, 2-18:1), ER membrane, EC 2.1.1.17, 2.1.1.71
   S-adenosyl-L-methionine + phosphatidyl-N-methylethanolamine (1-18:0, 2-18:1) => H+ + S-adenosyl-L-homocysteine + phosphatidyl-N,N-dimethylethanolamine (1-18:0, 2-18:1)  (endoplasmic reticulum membrane)
   Genes: OPI3
   Evidence: PMID 22345606

79. phosphatidyl-N,N-dimethylethanolamine methyltransferase (1-18:0, 2-18:1), ER membrane, EC 2.1.1.17, 2.1.1.71
   S-adenosyl-L-methionine + phosphatidyl-N,N-dimethylethanolamine (1-18:0, 2-18:1) => H+ + S-adenosyl-L-homocysteine + phosphatidylcholine (1-18:0, 2-18:1)  (endoplasmic reticulum membrane)
   Genes: OPI3
   Evidence: PMID 22345606

80. ethanolaminephosphotransferase (1-18:1, 2-18:1), ER membrane, EC 2.7.8.1, 2.7.8.2
   diglyceride (1-18:1, 2-18:1) + CDP-ethanolamine => H+ + CMP + phosphatidylethanolamine (1-18:1, 2-18:1)  (endoplasmic reticulum membrane)
   Genes: EPT1
   Evidence: PMID 22345606

81. PE methyltransferase (1-18:1, 2-18:1), ER membrane, EC 2.1.1.17, 2.1.1.71
   S-adenosyl-L-methionine + phosphatidylethanolamine (1-18:1, 2-18:1) => H+ + S-adenosyl-L-homocysteine + phosphatidyl-N-methylethanolamine (1-18:1, 2-18:1)  (endoplasmic reticulum membrane)
   Genes: CHO2 or OPI3
   Evidence: PMID 22345606

82. phosphatidyl-N-methylethanolamine methyltransferase (1-18:1, 2-18:1), ER membrane, EC 2.1.1.17, 2.1.1.71
   S-adenosyl-L-methionine + phosphatidyl-N-methylethanolamine (1-18:1, 2-18:1) => H+ + S-adenosyl-L-homocysteine + phosphatidyl-N,N-dimethylethanolamine (1-18:1, 2-18:1)  (endoplasmic reticulum membrane)
   Genes: OPI3
   Evidence: PMID 22345606

83. phosphatidyl-N,N-dimethylethanolamine methyltransferase (1-18:1, 2-18:1), ER membrane, EC 2.1.1.17, 2.1.1.71
   S-adenosyl-L-methionine + phosphatidyl-N,N-dimethylethanolamine (1-18:1, 2-18:1) => H+ + S-adenosyl-L-homocysteine + phosphatidylcholine (1-18:1, 2-18:1)  (endoplasmic reticulum membrane)
   Genes: OPI3
   Evidence: PMID 22345606

84. cholinephosphotransferase (1-16:0, 2-16:1), ER membrane, EC 2.7.8.1, 2.7.8.2
   diglyceride (1-16:0, 2-16:1) + CDP-choline => H+ + CMP + phosphatidylcholine (1-16:0, 2-16:1)  (endoplasmic reticulum membrane)
   Genes: EPT1 or CPT1
   Evidence: PMID 22345606

85. cholinephosphotransferase (1-16:1, 2-16:1), ER membrane, EC 2.7.8.1, 2.7.8.2
   diglyceride (1-16:1, 2-16:1) + CDP-choline => H+ + CMP + phosphatidylcholine (1-16:1, 2-16:1)  (endoplasmic reticulum membrane)
   Genes: EPT1 or CPT1
   Evidence: PMID 22345606

86. cholinephosphotransferase (1-18:0, 2-16:1), ER membrane, EC 2.7.8.1, 2.7.8.2
   diglyceride (1-18:0, 2-16:1) + CDP-choline => H+ + CMP + phosphatidylcholine (1-18:0, 2-16:1)  (endoplasmic reticulum membrane)
   Genes: EPT1 or CPT1
   Evidence: PMID 22345606

87. cholinephosphotransferase (1-18:1, 2-16:1), ER membrane, EC 2.7.8.1, 2.7.8.2
   diglyceride (1-18:1, 2-16:1) + CDP-choline => H+ + CMP + phosphatidylcholine (1-18:1, 2-16:1)  (endoplasmic reticulum membrane)
   Genes: EPT1 or CPT1
   Evidence: PMID 22345606

88. cholinephosphotransferase (1-16:0, 2-18:1), ER membrane, EC 2.7.8.1, 2.7.8.2
   diglyceride (1-16:0, 2-18:1) + CDP-choline => H+ + CMP + phosphatidylcholine (1-16:0, 2-18:1)  (endoplasmic reticulum membrane)
   Genes: EPT1 or CPT1
   Evidence: PMID 22345606

89. cholinephosphotransferase (1-16:1, 2-18:1), ER membrane, EC 2.7.8.1, 2.7.8.2
   diglyceride (1-16:1, 2-18:1) + CDP-choline => H+ + CMP + phosphatidylcholine (1-16:1, 2-18:1)  (endoplasmic reticulum membrane)
   Genes: EPT1 or CPT1
   Evidence: PMID 22345606

90. cholinephosphotransferase (1-18:0, 2-18:1), ER membrane, EC 2.7.8.1, 2.7.8.2
   diglyceride (1-18:0, 2-18:1) + CDP-choline => H+ + CMP + phosphatidylcholine (1-18:0, 2-18:1)  (endoplasmic reticulum membrane)
   Genes: EPT1 or CPT1
   Evidence: PMID 22345606

91. cholinephosphotransferase (1-18:1, 2-18:1), ER membrane, EC 2.7.8.1, 2.7.8.2
   diglyceride (1-18:1, 2-18:1) + CDP-choline => H+ + CMP + phosphatidylcholine (1-18:1, 2-18:1)  (endoplasmic reticulum membrane)
   Genes: EPT1 or CPT1
   Evidence: PMID 22345606

92. CL (1-16:0, 2-16:1, 3-16:0, 4-18:1) phospholipase (3-position), mitochondrial membrane, EC 3.5.1.-
   H2O + cardiolipin (1-16:0, 2-16:1, 3-16:0, 4-18:1) => H+ + palmitate + monolysocardiolipin (1-16:0, 2-16:1, 4-18:1)  (mitochondrial membrane)
   Genes: CLD1
   Evidence: PMID 22345606

93. MLCL (1-16:0, 2-16:1, 4-18:1):PC (1-16:0, 2-16:1) acyltransferase, mitochondrial membrane, EC 2.3.1.23
   monolysocardiolipin (1-16:0, 2-16:1, 4-18:1) + phosphatidylcholine (1-16:0, 2-16:1) <=> cardiolipin (1-16:0, 2-16:1, 3-16:1, 4-18:1) + 1-acylglycerophosphocholine (16:0)  (mitochondrial membrane)
   Genes: TAZ1
   Evidence: PMID 22345606

94. CL (1-16:0, 2-16:1, 3-16:1, 4-18:1) phospholipase (1-position), mitochondrial membrane, EC 3.5.1.-
   H2O + cardiolipin (1-16:0, 2-16:1, 3-16:1, 4-18:1) => H+ + palmitate + monolysocardiolipin (2-16:1, 3-16:1, 4-18:1)  (mitochondrial membrane)
   Genes: CLD1
   Evidence: PMID 22345606

95. MLCL (2-16:1, 3-16:1, 4-18:1):PC (1-16:0, 2-16:1) acyltransferase, mitochondrial membrane, EC 2.3.1.23
   monolysocardiolipin (2-16:1, 3-16:1, 4-18:1) + phosphatidylcholine (1-16:0, 2-16:1) <=> cardiolipin (1-16:1, 2-16:1, 3-16:1, 4-18:1) + 1-acylglycerophosphocholine (16:0)  (mitochondrial membrane)
   Genes: TAZ1
   Evidence: PMID 22345606

96. MLCL (2-16:1, 3-16:1, 4-18:1):PC (1-16:1, 2-16:1) acyltransferase, mitochondrial membrane, EC 2.3.1.23
   monolysocardiolipin (2-16:1, 3-16:1, 4-18:1) + phosphatidylcholine (1-16:1, 2-16:1) <=> cardiolipin (1-16:1, 2-16:1, 3-16:1, 4-18:1) + 1-acylglycerophosphocholine (16:1)  (mitochondrial membrane)
   Genes: TAZ1
   Evidence: PMID 22345606

97. MLCL (2-16:1, 3-16:1, 4-18:1):PC (1-18:0, 2-16:1) acyltransferase, mitochondrial membrane, EC 2.3.1.23
   monolysocardiolipin (2-16:1, 3-16:1, 4-18:1) + phosphatidylcholine (1-18:0, 2-16:1) <=> cardiolipin (1-16:1, 2-16:1, 3-16:1, 4-18:1) + 1-acylglycerophosphocholine (18:0)  (mitochondrial membrane)
   Genes: TAZ1
   Evidence: PMID 22345606

98. MLCL (2-16:1, 3-16:1, 4-18:1):PC (1-18:1, 2-16:1) acyltransferase, mitochondrial membrane, EC 2.3.1.23
   monolysocardiolipin (2-16:1, 3-16:1, 4-18:1) + phosphatidylcholine (1-18:1, 2-16:1) <=> cardiolipin (1-16:1, 2-16:1, 3-16:1, 4-18:1) + 1-acylglycerophosphocholine (18:1)  (mitochondrial membrane)
   Genes: TAZ1
   Evidence: PMID 22345606

99. MLCL (1-16:1, 2-16:1, 4-18:1):PC (1-16:0, 2-16:1) acyltransferase, mitochondrial membrane, EC 2.3.1.23
   monolysocardiolipin (1-16:1, 2-16:1, 4-18:1) + phosphatidylcholine (1-16:0, 2-16:1) <=> cardiolipin (1-16:1, 2-16:1, 3-16:1, 4-18:1) + 1-acylglycerophosphocholine (16:0)  (mitochondrial membrane)
   Genes: TAZ1
   Evidence: PMID 22345606

100. MLCL (1-16:1, 2-16:1, 4-18:1):PC (1-16:1, 2-16:1) acyltransferase, mitochondrial membrane, EC 2.3.1.23
   monolysocardiolipin (1-16:1, 2-16:1, 4-18:1) + phosphatidylcholine (1-16:1, 2-16:1) <=> cardiolipin (1-16:1, 2-16:1, 3-16:1, 4-18:1) + 1-acylglycerophosphocholine (16:1)  (mitochondrial membrane)
   Genes: TAZ1
   Evidence: PMID 22345606

101. MLCL (1-16:1, 2-16:1, 4-18:1):PC (1-18:0, 2-16:1) acyltransferase, mitochondrial membrane, EC 2.3.1.23
   monolysocardiolipin (1-16:1, 2-16:1, 4-18:1) + phosphatidylcholine (1-18:0, 2-16:1) <=> cardiolipin (1-16:1, 2-16:1, 3-16:1, 4-18:1) + 1-acylglycerophosphocholine (18:0)  (mitochondrial membrane)
   Genes: TAZ1
   Evidence: PMID 22345606

102. MLCL (1-16:1, 2-16:1, 4-18:1):PC (1-18:1, 2-16:1) acyltransferase, mitochondrial membrane, EC 2.3.1.23
   monolysocardiolipin (1-16:1, 2-16:1, 4-18:1) + phosphatidylcholine (1-18:1, 2-16:1) <=> cardiolipin (1-16:1, 2-16:1, 3-16:1, 4-18:1) + 1-acylglycerophosphocholine (18:1)  (mitochondrial membrane)
   Genes: TAZ1
   Evidence: PMID 22345606

103. MLCL (2-16:1, 3-16:0, 4-16:1):PC (1-18:1, 2-16:1) acyltransferase, mitochondrial membrane, EC 2.3.1.23
   monolysocardiolipin (2-16:1, 3-16:0, 4-16:1) + phosphatidylcholine (1-18:1, 2-16:1) <=> cardiolipin (1-16:1, 2-16:1, 3-16:0, 4-16:1) + 1-acylglycerophosphocholine (18:1)  (mitochondrial membrane)
   Genes: TAZ1
   Evidence: PMID 22345606

104. CL (1-16:1, 2-16:1, 3-16:0, 4-16:1) phospholipase (3-position), mitochondrial membrane, EC 3.5.1.-
   H2O + cardiolipin (1-16:1, 2-16:1, 3-16:0, 4-16:1) => H+ + palmitate + monolysocardiolipin (1-16:1, 2-16:1, 4-16:1)  (mitochondrial membrane)
   Genes: CLD1
   Evidence: PMID 22345606

105. MLCL (1-16:1, 2-16:1, 4-16:1):PC (1-16:0, 2-16:1) acyltransferase, mitochondrial membrane, EC 2.3.1.23
   monolysocardiolipin (1-16:1, 2-16:1, 4-16:1) + phosphatidylcholine (1-16:0, 2-16:1) <=> cardiolipin (1-16:1, 2-16:1, 3-16:1, 4-16:1) + 1-acylglycerophosphocholine (16:0)  (mitochondrial membrane)
   Genes: TAZ1
   Evidence: PMID 22345606

106. MLCL (2-16:1, 3-16:1, 4-16:1):PC (1-16:0, 2-16:1) acyltransferase, mitochondrial membrane, EC 2.3.1.23
   monolysocardiolipin (2-16:1, 3-16:1, 4-16:1) + phosphatidylcholine (1-16:0, 2-16:1) <=> cardiolipin (1-16:1, 2-16:1, 3-16:1, 4-16:1) + 1-acylglycerophosphocholine (16:0)  (mitochondrial membrane)
   Genes: TAZ1
   Evidence: PMID 22345606

107. MLCL (2-16:1, 3-16:1, 4-16:1):PC (1-16:1, 2-16:1) acyltransferase, mitochondrial membrane, EC 2.3.1.23
   monolysocardiolipin (2-16:1, 3-16:1, 4-16:1) + phosphatidylcholine (1-16:1, 2-16:1) <=> cardiolipin (1-16:1, 2-16:1, 3-16:1, 4-16:1) + 1-acylglycerophosphocholine (16:1)  (mitochondrial membrane)
   Genes: TAZ1
   Evidence: PMID 22345606

108. MLCL (2-16:1, 3-16:1, 4-16:1):PC (1-18:0, 2-16:1) acyltransferase, mitochondrial membrane, EC 2.3.1.23
   monolysocardiolipin (2-16:1, 3-16:1, 4-16:1) + phosphatidylcholine (1-18:0, 2-16:1) <=> cardiolipin (1-16:1, 2-16:1, 3-16:1, 4-16:1) + 1-acylglycerophosphocholine (18:0)  (mitochondrial membrane)
   Genes: TAZ1
   Evidence: PMID 22345606

109. MLCL (2-16:1, 3-16:1, 4-16:1):PC (1-18:1, 2-16:1) acyltransferase, mitochondrial membrane, EC 2.3.1.23
   monolysocardiolipin (2-16:1, 3-16:1, 4-16:1) + phosphatidylcholine (1-18:1, 2-16:1) <=> cardiolipin (1-16:1, 2-16:1, 3-16:1, 4-16:1) + 1-acylglycerophosphocholine (18:1)  (mitochondrial membrane)
   Genes: TAZ1
   Evidence: PMID 22345606

110. MLCL (1-16:1, 2-16:1, 4-16:1):PC (1-16:1, 2-16:1) acyltransferase, mitochondrial membrane, EC 2.3.1.23
   monolysocardiolipin (1-16:1, 2-16:1, 4-16:1) + phosphatidylcholine (1-16:1, 2-16:1) <=> cardiolipin (1-16:1, 2-16:1, 3-16:1, 4-16:1) + 1-acylglycerophosphocholine (16:1)  (mitochondrial membrane)
   Genes: TAZ1
   Evidence: PMID 22345606

111. MLCL (1-16:1, 2-16:1, 4-16:1):PC (1-18:0, 2-16:1) acyltransferase, mitochondrial membrane, EC 2.3.1.23
   monolysocardiolipin (1-16:1, 2-16:1, 4-16:1) + phosphatidylcholine (1-18:0, 2-16:1) <=> cardiolipin (1-16:1, 2-16:1, 3-16:1, 4-16:1) + 1-acylglycerophosphocholine (18:0)  (mitochondrial membrane)
   Genes: TAZ1
   Evidence: PMID 22345606

112. MLCL (1-16:1, 2-16:1, 4-16:1):PC (1-18:1, 2-16:1) acyltransferase, mitochondrial membrane, EC 2.3.1.23
   monolysocardiolipin (1-16:1, 2-16:1, 4-16:1) + phosphatidylcholine (1-18:1, 2-16:1) <=> cardiolipin (1-16:1, 2-16:1, 3-16:1, 4-16:1) + 1-acylglycerophosphocholine (18:1)  (mitochondrial membrane)
   Genes: TAZ1
   Evidence: PMID 22345606

113. MLCL (2-16:1, 3-16:0, 4-16:1):PC (1-18:1, 2-18:1) acyltransferase, mitochondrial membrane, EC 2.3.1.23
   monolysocardiolipin (2-16:1, 3-16:0, 4-16:1) + phosphatidylcholine (1-18:1, 2-18:1) <=> cardiolipin (1-18:1, 2-16:1, 3-16:0, 4-16:1) + 1-acylglycerophosphocholine (18:1)  (mitochondrial membrane)
   Genes: TAZ1
   Evidence: PMID 22345606

114. MLCL (2-16:1, 3-16:0, 4-16:1):PC (1-16:0, 2-18:1) acyltransferase, mitochondrial membrane, EC 2.3.1.23
   monolysocardiolipin (2-16:1, 3-16:0, 4-16:1) + phosphatidylcholine (1-16:0, 2-18:1) <=> cardiolipin (1-18:1, 2-16:1, 3-16:0, 4-16:1) + 1-acylglycerophosphocholine (16:0)  (mitochondrial membrane)
   Genes: TAZ1
   Evidence: PMID 22345606

115. MLCL (2-16:1, 3-16:0, 4-16:1):PC (1-16:1, 2-18:1) acyltransferase, mitochondrial membrane, EC 2.3.1.23
   monolysocardiolipin (2-16:1, 3-16:0, 4-16:1) + phosphatidylcholine (1-16:1, 2-18:1) <=> cardiolipin (1-18:1, 2-16:1, 3-16:0, 4-16:1) + 1-acylglycerophosphocholine (16:1)  (mitochondrial membrane)
   Genes: TAZ1
   Evidence: PMID 22345606

116. MLCL (2-16:1, 3-16:0, 4-16:1):PC (1-18:0, 2-18:1) acyltransferase, mitochondrial membrane, EC 2.3.1.23
   monolysocardiolipin (2-16:1, 3-16:0, 4-16:1) + phosphatidylcholine (1-18:0, 2-18:1) <=> cardiolipin (1-18:1, 2-16:1, 3-16:0, 4-16:1) + 1-acylglycerophosphocholine (18:0)  (mitochondrial membrane)
   Genes: TAZ1
   Evidence: PMID 22345606

117. MLCL (2-16:1, 3-16:0, 4-16:1):PC (1-18:0, 2-16:1) acyltransferase, mitochondrial membrane, EC 2.3.1.23
   monolysocardiolipin (2-16:1, 3-16:0, 4-16:1) + phosphatidylcholine (1-18:0, 2-16:1) <=> cardiolipin (1-16:1, 2-16:1, 3-16:0, 4-16:1) + 1-acylglycerophosphocholine (18:0)  (mitochondrial membrane)
   Genes: TAZ1
   Evidence: PMID 22345606

Subsystem: Glycerophospholipid metabolism